One subsystem of Path2Models BMID000000142281, a genome-scale metabolic model of Burkholderia cepacia GG4: 47 reactions and 45 genes.
The model assigns no subsystems; reactions are grouped by the KEGG pathway of their KEGG reaction, so a group may be only a fragment of its pathway. Arrows are two-way because the pipeline did not curate directions.

1. ATP:UMP phosphotransferase, EC 2.7.4.14, 2.7.4.22, 2.7.4.25, 2.7.4.4
   UDP + ADP <=> ATP + UMP(2-)  (intracellular)
   Genes: GEM_1423 or GEM_2474

2. UMP:diphosphate phospho-alpha-D-ribosyltransferase, EC 2.4.2.9
   uracil + 5-phosphoribosyl diphosphate <=> diphosphate(3-) + UMP(2-)  (intracellular)
   Genes: GEM_1117 or GEM_2660

3. Orotidine-5'-phosphate:diphosphate phospho-alpha-D-ribosyl-transferase, EC 2.4.2.10
   orotate + 5-phosphoribosyl diphosphate <=> diphosphate(3-) + orotidine 5'-phosphate(3-)  (intracellular)
   Genes: GEM_0228

4. orotidine-5'-phosphate carboxy-lyase (UMP-forming), EC 4.1.1.23
   H(+) + orotidine 5'-phosphate(3-) <=> CO(2) + UMP(2-)  (intracellular)
   Genes: GEM_2896

5. Uridine 5'-monophosphate phosphohydrolase, EC 3.1.3.1, 3.1.3.2, 3.1.3.25, 3.1.3.31, 3.1.3.5, 3.1.4.16
   H2O + UMP(2-) <=> uridine + phosphate  (intracellular)
   Genes: GEM_1603 or GEM_5369

6. Uridine triphosphate pyrophosphohydrolase, EC 3.1.3.31, 3.1.4.1, 3.6.1.19, 3.6.1.23, 3.6.1.8, 3.6.1.9
   H(+) + diphosphate(3-) + UMP(2-) <=> UTP (3-) + H2O  (intracellular)
   Genes: GEM_2531

7. UTP:RNA uridylyltransferase, EC 2.7.7.48, 2.7.7.52, 2.7.7.6
   diphosphate(3-) + A 3'-phosphopolynucleotide <=> UTP (3-) + A 3'-phosphopolynucleotide  (intracellular)
   Genes: GEM_2527 or GEM_3147 or GEM_3180 or GEM_3181

8. polyribonucleotide:phosphate uridylyltransferase, EC 2.7.7.8
   UDP + A 3'-phosphopolynucleotide <=> A 3'-phosphopolynucleotide + phosphate  (intracellular)
   Genes: GEM_1157

9. CTP:RNA cytidylyltransferase (DNA-directed), EC 2.7.7.48, 2.7.7.6
   A 3'-phosphopolynucleotide + CTP(3-) <=> diphosphate(3-) + A 3'-phosphopolynucleotide  (intracellular)
   Genes: GEM_2527 or GEM_3147 or GEM_3180 or GEM_3181

10. polyribonucleotide:phosphate cytidylyltransferase, EC 2.7.7.8
   CDP + A 3'-phosphopolynucleotide <=> A 3'-phosphopolynucleotide + phosphate  (intracellular)
   Genes: GEM_1157

11. Deoxycytidine triphosphate:DNA deoxynucleotidyltransferase (DNA-directed), EC 2.7.7.7
   diphosphate(3-) + DNA <=> dCTP(3-) + DNA  (intracellular)
   Genes: GEM_0262 or GEM_0963 or GEM_1093 or GEM_1533 or GEM_1599 or GEM_2170 or GEM_2518 or GEM_2865 or GEM_4878 or GEM_5620

12. ATP:dCDP phosphotransferase, EC 2.7.4.6
   H(+) + ATP + dCDP <=> dCTP(3-) + ADP  (intracellular)
   Genes: GEM_1611

13. dCTP aminohydrolase, EC 3.5.4.13, 3.5.4.14
   H(+) + H2O + dCTP(3-) <=> NH4(+) + dUTP(3-)  (intracellular)
   Genes: GEM_0998

14. dUTP nucleotidohydrolase, EC 3.6.1.19, 3.6.1.23
   H2O + dUTP(3-) <=> H(+) + diphosphate(3-) + dUMP  (intracellular)
   Genes: GEM_0915 or GEM_2531

15. ATP:dUMP phosphotransferase, EC 2.7.4.14, 2.7.4.22, 2.7.4.25, 2.7.4.4, 2.7.4.9, 2.7.4.-
   dUDP + ADP <=> dUMP + ATP  (intracellular)
   Genes: GEM_1532

16. 5,10-Methylenetetrahydrofolate:dUMP C-methyltransferase, EC 2.1.1.45
   (6R)-5,10-methylenetetrahydrofolate + dUMP <=> dTMP + dihydrofolate(2-)  (intracellular)
   Genes: GEM_2435

17. ATP:dTMP phosphotransferase, EC 2.7.4.12, 2.7.4.9
   dTDP + ADP <=> dTMP + ATP  (intracellular)
   Genes: GEM_1532

18. Thymidylate 5'-phosphohydrolase, EC 3.1.3.35, 3.1.3.5
   H2O + dTMP <=> thymidine + phosphate  (intracellular)
   Genes: GEM_1603 or GEM_5369

19. deoxythymidine triphosphate:DNA deoxynucleotidyltransferase (DNA-directed), EC 2.7.7.7
   diphosphate(3-) + DNA <=> dTTP(3-) + DNA  (intracellular)
   Genes: GEM_0262 or GEM_0963 or GEM_1093 or GEM_1533 or GEM_1599 or GEM_2170 or GEM_2518 or GEM_2865 or GEM_4878 or GEM_5620

20. ATP:dTDP phosphotransferase, EC 2.7.4.6
   H(+) + dTDP + ATP <=> dTTP(3-) + ADP  (intracellular)
   Genes: GEM_1611

21. ATP:dUDP phosphotransferase, EC 2.7.4.6
   H(+) + ATP + dUDP <=> dUTP(3-) + ADP  (intracellular)
   Genes: GEM_1611

22. CTP aminohydrolase, EC 3.5.4.13
   H(+) + H2O + CTP(3-) <=> UTP (3-) + NH4(+)  (intracellular)
   Genes: GEM_0998

23. UTP:ammonia ligase (ADP-forming), EC 6.3.4.2
   2 H(+) + CTP(3-) + ADP + phosphate <=> UTP (3-) + NH4(+) + ATP  (intracellular)
   Genes: GEM_1319

24. Cytosine aminohydrolase, EC 3.5.4.1
   H(+) + H2O + cytosine <=> NH4(+) + uracil  (intracellular)
   Genes: GEM_4291

25. 5-Methylcytosine aminohydrolase, EC 3.5.4.1
   H(+) + H2O + 5-methylcytosine <=> NH4(+) + thymine  (intracellular)
   Genes: GEM_4291

26. ATP:UDP phosphotransferase, EC 2.7.4.6
   H(+) + UDP + ATP <=> UTP (3-) + ADP  (intracellular)
   Genes: GEM_1611

27. UTP:L-glutamine amido-ligase (ADP-forming), EC 6.3.4.2
   2 H(+) + CTP(3-) + ADP + L-glutamate + phosphate <=> UTP (3-) + H2O + ATP + L-glutamine zwitterion  (intracellular)
   Genes: GEM_1319

28. hydrogen-carbonate:L-glutamine amido-ligase (ADP-forming, carbamate-phosphorylating), EC 6.3.5.5
   H2O + 2 ATP + L-glutamine zwitterion + bicarbonate <=> 2 H(+) + carbamoyl phosphate(2-) + 2 ADP + L-glutamate + phosphate  (intracellular)
   Genes: GEM_2162 or GEM_2164

29. carbamoyl-phosphate:L-aspartate carbamoyltransferase, EC 2.1.3.2
   H(+) + N-carbamoyl-L-aspartate(2-) + phosphate <=> carbamoyl phosphate(2-) + L-aspartate(1-)  (intracellular)
   Genes: GEM_2659 or GEM_3654

30. (S)-dihydroorotate:fumarate oxidoreductase, EC 1.3.98.1
   orotate + succinate(2-) <=> (S)-dihydroorotate + fumarate(2-)  (intracellular)
   Genes: GEM_1876

31. (S)-dihydroorotate amidohydrolase, EC 3.5.2.3
   H2O + (S)-dihydroorotate <=> H(+) + N-carbamoyl-L-aspartate(2-)  (intracellular)
   Genes: GEM_2658 or GEM_2847

32. (S)-dihydroorotate:quinone oxidoreductase, EC 1.3.5.2
   orotate + a quinol <=> a quinone + (S)-dihydroorotate  (intracellular)
   Genes: GEM_1876

33. (S)-dihydroorotate:NAD+ oxidoreductase, EC 1.3.1.14, 1.3.3.2, 1.3.99.11
   H(+) + NADH(2-) + orotate <=> (S)-dihydroorotate + NAD(+)  (intracellular)
   Genes: GEM_1876

34. 5,6-Dihydrouracil amidohydrolase, EC 3.5.2.2
   H2O + 5,6-dihydrouracil <=> H(+) + N-carbamoyl-beta-alaninate  (intracellular)
   Genes: GEM_5632

35. ATP:CDP phosphotransferase, EC 2.7.4.3, 2.7.4.6
   H(+) + CDP + ATP <=> CTP(3-) + ADP  (intracellular)
   Genes: GEM_1611

36. ATP:CMP phosphotransferase, EC 2.7.4.14, 2.7.4.25, 2.7.4.3
   CDP + ADP <=> ATP + CMP  (intracellular)
   Genes: GEM_2474

37. Cytidine-5'-monophosphate phosphohydrolase, EC 3.1.3.1, 3.1.3.2, 3.1.3.5
   H2O + CMP <=> cytidine + phosphate  (intracellular)
   Genes: GEM_1603 or GEM_5369

38. 5,6-Dihydrothymine amidohydrolase, EC 3.5.2.2
   H2O + 5,6-dihydrothymine <=> H(+) + 3-ureido-isobutyrate  (intracellular)
   Genes: GEM_5632

39. 2',3'-Cyclic UMP 3'-nucleotidohydrolase, EC 3.1.4.16
   H2O + 2',3'-cyclic UMP <=> H(+) + 3'-UMP  (intracellular)
   Genes: GEM_0535

40. 2',3'-Cyclic CMP 3'-nucleotidohydrolase, EC 3.1.4.16
   H2O + 2',3'-cyclic CMP <=> H(+) + 3'-CMP  (intracellular)
   Genes: GEM_0535

41. 3-hydroxypropionate:NADP+ oxidoreductase, EC 1.1.1.-, 1.1.1.298
   H(+) + 3-oxopropanoate + NADPH <=> NADP(+) + 3-hydroxypropanoate  (intracellular)
   Genes: GEM_2728 or GEM_3758

42. NADPH:oxidized-thioredoxin oxidoreductase, EC 1.6.4.5, 1.8.1.9
   H(+) + thioredoxin disulfide + NADPH <=> thioredoxin + NADP(+)  (intracellular)
   Genes: GEM_2557

43. 2'-Deoxyuridine 5'-diphosphate:oxidized-thioredoxin 2'-oxidoreductase, EC 1.17.4.1
   thioredoxin + UDP <=> thioredoxin disulfide + H2O + dUDP  (intracellular)
   Genes: GEM_2924 or GEM_2925

44. 2'-Deoxycytidine diphosphate:oxidized-thioredoxin 2'-oxidoreductase, EC 1.17.4.1
   thioredoxin + CDP <=> thioredoxin disulfide + H2O + dCDP  (intracellular)
   Genes: GEM_2924 or GEM_2925

45. ATP:dCMP phosphotransferase, EC 2.7.4.14, 2.7.4.25, 2.7.4.-
   dCDP + ADP <=> dCMP(2-) + ATP  (intracellular)
   Genes: GEM_2474

46. 2'-Deoxycytidine 5'-monophosphate phosphohydrolase, EC 3.1.3.-, 3.1.3.5
   H2O + dCMP(2-) <=> 2'-deoxycytidine + phosphate  (intracellular)
   Genes: GEM_1603 or GEM_5369

47. dCDP nucleotidohydrolase, EC 3.6.1.12, 3.6.1.15, 3.6.1.19, 3.6.1.6, 3.6.1.9
   H2O + dCDP <=> H(+) + dCMP(2-) + phosphate  (intracellular)
   Genes: GEM_2474

Subsystem: Pyrimidine metabolism